Cardiolipin Biosynthesis CL(16:1(9Z)/20:4(5Z,8Z,11Z,14Z)/18:2(9Z,12Z)/22:5(4Z,7Z,10Z,13Z,16Z)) (SMP0211054)

Organism: Homo sapiens
Category: Metabolite Pathway / Metabolic

Summary:
Cardiolipin (CL) is an important component of the inner mitochondrial membrane where it constitutes about 20% of the total lipid composition. It is essential for the optimal function of numerous enzymes that are involved in mitochondrial energy metabolism (Wikipedia). Cardiolipin biosynthesis occurs mainly in the mitochondria, but there also exists an alternative synthesis route for CDP-diacylglycerol that takes place in the endoplasmic reticulum. This second route may supplement this pathway. All membrane-localized enzymes are coloured dark green in the image. First, dihydroxyacetone phosphate (or glycerone phosphate) from glycolysis is used by the cytosolic enzyme glycerol-3-phosphate dehydrogenase [NAD(+)] to synthesize sn-glycerol 3-phosphate. Second, the mitochondrial outer membrane enzyme glycerol-3-phosphate acyltransferase esterifies an acyl-group to the sn-1 position of sn-glycerol 3-phosphate to form 1-acyl-sn-glycerol 3-phosphate (lysophosphatidic acid or LPA). Third, the enzyme 1-acyl-sn-glycerol-3-phosphate acyltransferase converts LPA into phosphatidic acid (PA or 1,2-diacyl-sn-glycerol 3-phosphate) by esterifying an acyl-group to the sn-2 position of the glycerol backbone. PA is then transferred to the inner mitochondrial membrane to continue cardiolipin synthesis. Fourth, magnesium-dependent phosphatidate cytidylyltransferase catalyzes the conversion of PA into CDP-diacylglycerol. Fifth, CDP-diacylglycerol--glycerol-3-phosphate 3-phosphatidyltransferase synthesizes phosphatidylglycerophosphate (PGP). Sixth, phosphatidylglycerophosphatase and protein-tyrosine phosphatase dephosphorylates PGP to form phosphatidylglycerol (PG). Last, cardiolipin synthase catalyzes the synthesis of cardiolipin by transferring a phosphatidyl group from a second CDP-diacylglycerol to PG. It requires a divalent metal cation cofactor.

Reactions among these elements:
1. Dihydroxyacetone phosphate + NADH => Glycerol 3-phosphate + NAD; enzyme: Glycerol-3-phosphate dehydrogenase [NAD(+)], cytoplasmic (GPD1)
2. LysoPA(16:1(9Z)/0:0) + Arachidonyl-CoA => PA(16:1(9Z)/20:4(5Z,8Z,11Z,14Z)) + Coenzyme A; enzyme: 1-Acyl-sn-glycerol-3-phosphate acyltransferase epsilon (AGPAT5)
3. Cytidine triphosphate + PA(16:1(9Z)/20:4(5Z,8Z,11Z,14Z)) => Pyrophosphate + CDP-DG(16:1(9Z)/20:4(5Z,8Z,11Z,14Z)); enzyme: Phosphatidate cytidylyltransferase 2 (CDS2)
4. CDP-DG(16:1(9Z)/20:4(5Z,8Z,11Z,14Z)) + Glycerol 3-phosphate => PGP(16:1(9Z)/20:4(5Z,8Z,11Z,14Z)) + Cytidine monophosphate; enzyme: CDP-diacylglycerol--glycerol-3-phosphate 3-phosphatidyltransferase, mitochondrial (PGS1)

Proteins:
Glycerol-3-phosphate dehydrogenase [NAD(+)], cytoplasmic (GPD1, P21695); 1-Acyl-sn-glycerol-3-phosphate acyltransferase epsilon (AGPAT5, Q9NUQ2); Phosphatidate cytidylyltransferase 2 (CDS2, O95674); CDP-diacylglycerol--glycerol-3-phosphate 3-phosphatidyltransferase, mitochondrial (PGS1, Q32NB8); Phosphatidylglycerophosphatase and protein-tyrosine phosphatase 1 (PTPMT1, Q8WUK0); Cardiolipin synthase (CRLS1, Q9UJA2); Glycerol-3-phosphate acyltransferase

Genes in the diagram:
GPAM

Metabolites:
Arachidonyl-CoA; CDP-DG(16:1(9Z)/20:4(5Z,8Z,11Z,14Z)); CDP-DG(18:2(9Z,12Z)/22:5(4Z,7Z,10Z,13Z,16Z)); Coenzyme A; Cytidine monophosphate; Cytidine triphosphate; Dihydroxyacetone phosphate; Glycerol 3-phosphate; Hydrogen Ion; LysoPA(16:1(9Z)/0:0); NAD; NADH; PA(16:1(9Z)/20:4(5Z,8Z,11Z,14Z)); PG(16:0/16:0); PGP(16:1(9Z)/20:4(5Z,8Z,11Z,14Z)); Phosphate; Pyrophosphate; Water

References:
PMID 16678169, PMID 21173190, PMID 22409430, PMID 18238778, PMID 16460752, PMID 24549054, PMID 7772607, PMID 14702039, PMID 17974005